AGORA2 Salmonella enterica subsp enterica serovar Enteritidis str P125109: Folate metabolism
Organism: Salmonella enterica subsp enterica serovar Enteritidis str P125109
23 reactions and 18 genes.

1. 4-amino-4-deoxychorismate synthase (ADCS), EC 2.6.1.85
   chorismate + L-glutamine -> 4-amino-4-deoxychorismate + L-glutamate  (cytosol)
   Genes: 550537.3.1286_22.peg or 550537.3.3505_21.peg

2. 4-aminobenzoate synthase (ADCL), EC 4.1.3.38
   4-amino-4-deoxychorismate -> 4-Aminobenzoate + H+ + Pyruvate  (cytosol)
   Genes: 550537.3.1967.peg

3. dihydropteroate synthase (DHPS), EC 2.5.1.15
   2-Amino-4-hydroxy-6-hydroxymethyl-7,8-dihydropteridine + 4-Aminobenzoate -> Dihydropteroate + H2O  (cytosol)
   Genes: SEN_RS16270

4. dihydrofolate synthase (DHFS), EC 6.3.2.12
   ATP + Dihydropteroate + L-glutamate -> ADP + 7,8-Dihydrofolate + H+ + phosphate  (cytosol)
   Genes: 550537.3.2496_11_19.peg

5. dihydrofolate reductase (DHFOR2), EC 1.5.1.3
   7,8-Dihydrofolate + NADP+ <-> Folate + NADPH  (cytosol)
   Genes: SEN_RS00450

6. Dihydrofolate Reductase (DHFR), EC 1.5.1.3
   7,8-Dihydrofolate + H+ + NADPH <-> NADP+ + 5,6,7,8-Tetrahydrofolate  (cytosol)
   Genes: 550537.3.90_12.peg

7. TetrahydrofolateL-glutamate gamma-ligase (ADP-forming) (FPGS_tm), EC 6.3.2.17
   ATP + L-glutamate + 5,6,7,8-Tetrahydrofolate -> ADP + H+ + phosphate + Tetrahydrofolyl-[Glu](2)  (cytosol)
   Genes: 550537.3.2496_11_19.peg

8. dihydropteroate synthase (FOLD3), EC 2.5.1.15
   2-Amino-4-hydroxy-6-hydroxymethyl-7,8-dihydropteridine diphosphate + 4-Aminobenzoate -> Dihydropteroate + Diphosphate  (cytosol)
   Genes: 550537.3.3330.peg

9. Folylpolyglutamate Synthetase (10Fthf) (FPGS7), EC 6.3.2.17
   10-Formyltetrahydrofolate + ATP + 4 L-glutamate -> 10-formyltetrahydrofolate-[Glu](5) + ADP + 3 H2O + H+ + phosphate  (cytosol)
   Genes: SEN_RS12200 and SEN_RS12200

10. Meso-diaminopimelate D-dehydrogenase (DAPMDH), EC 1.4.1.16
   meso-2,6-Diaminoheptanedioate + H2O + NADP+ <-> H+ + L-2-Amino-6-oxopimelate + NADPH + Ammonium  (cytosol)
   Genes: 550537.3.2491.peg or 550537.3.3042.peg

11. Dihydroneopterin triphosphate pyrophosphatase (DNTPPA), EC 3.6.1.-
   7,8-dihydroneopterin 3-triphosphate(4-) + H2O -> Dihydroneopterin monophosphate + H+ + Diphosphate  (cytosol)

12. Dihydroneopterin monophosphate dephosphorylase (DNMPPA), EC 3.6.1.-
   Dihydroneopterin monophosphate + H2O -> Dihydroneopterin + phosphate  (cytosol)

13. dihydroneopterin aldolase (DHNPA), EC 4.1.2.25
   Dihydroneopterin -> 2-Amino-4-hydroxy-6-hydroxymethyl-7,8-dihydropteridine + glycolaldehyde  (cytosol)
   Genes: 550537.3.3247_7.peg

14. 2-amino-4-hydroxy-6-hydroxymethyldihydropteridine diphosphokinase (HPPK), EC 2.7.6.3
   2-Amino-4-hydroxy-6-hydroxymethyl-7,8-dihydropteridine + ATP -> 2-Amino-4-hydroxy-6-hydroxymethyl-7,8-dihydropteridine diphosphate + AMP + H+  (cytosol)
   Genes: 550537.3.194.peg

15. 5-Formethyltetrahydrofolate Cyclo-Ligase (FTHFCL), EC 6.3.3.2
   5-formyltetrahydrofolate(2-) + ATP -> ADP + 5,10-Methenyltetrahydrofolate + phosphate  (cytosol)
   Genes: SEN_RS15115

16. Methenyltetrahydrofolate Cyclohydrolase (MTHFC), EC 3.5.4.9
   H2O + 5,10-Methenyltetrahydrofolate <-> 10-Formyltetrahydrofolate + H+  (cytosol)
   Genes: SEN_RS02665 and SEN_RS02665

17. formyltetrahydrofolate deformylase (FTHFD), EC 3.5.1.10
   10-Formyltetrahydrofolate + H2O -> Formate + H+ + 5,6,7,8-Tetrahydrofolate  (cytosol)
   Genes: SEN_RS06630

18. Methylenetetrahydrofolate Dehydrogenase (NADP) (MTHFD), EC 1.5.1.5
   5,10-Methylenetetrahydrofolate + NADP+ <-> 5,10-Methenyltetrahydrofolate + NADPH  (cytosol)
   Genes: SEN_RS02665 and SEN_RS02665

19. methylenetetrahydrofolate reductase NADPH2 (METFR), EC 1.5.1.20
   5-Methyltetrahydrofolate + NADP+ <-> 2 H+ + 5,10-Methylenetetrahydrofolate + NADPH  (cytosol)
   Genes: SEN_RS20300

20. GTP 7, 8-8, 9-Dihydrolase (r0120), EC 3.5.4.16
   GTP + H2O -> Formamidopyrimidine nucleoside triphosphate  (cytosol)
   Genes: SEN_RS11380

21. Formamidopyrimidine Nucleoside Triphosphate 7, 8-8, 9-Dihydrolase (r0775), EC 3.5.4.16
   Formamidopyrimidine nucleoside triphosphate + H2O -> 2,5-Diaminopyrimidine nucleoside triphosphate + Formate + H+  (cytosol)
   Genes: SEN_RS11380

22. GTP 7, 8-8, 9-Dihydrolase (r0777), EC 3.5.4.16
   2,5-Diaminopyrimidine nucleoside triphosphate -> 2,5-Diamino-6-(5-triphosphoryl-3,4-trihydroxy-2-oxopentyl)- amino-4-oxopyrimidine  (cytosol)
   Genes: SEN_RS11380

23. 2-Amino-4-Hydroxy-6- (Erythro-1, 2, 3-Trihydroxypropyl) Dihydropteridine Triphosphate 7, 8-8, 9-Dihydrolase (r0708), EC 3.5.4.16
   7,8-dihydroneopterin 3-triphosphate(4-) + H2O -> 2,5-Diamino-6-(5-triphosphoryl-3,4-trihydroxy-2-oxopentyl)- amino-4-oxopyrimidine  (cytosol)
   Genes: SEN_RS11380